A KEGG organism pathway
Organism: Staphylococcus aureus subsp. aureus Z172 (MRSA/VISA) (Prokaryotes > Bacteria > Bacilli > Staphylococcus)
The steps and any description are KEGG's general ones. This genome's genes are matched to them by orthology.

[Reaction sequence 1]
Step 1: Pyruvate => (S)-2-Acetolactate. (S)-2-Acetolactate + CO2 <=> 2 Pyruvate (R00226, EC 2.2.1.6). Catalysed by acetolactate synthase I/II/III large subunit: ilvB (SAZ172_2159), SAZ172_2310; acetolactate synthase I/III small subunit: SAZ172_2160.
Step 2: (S)-2-Acetolactate <=> 3-Hydroxy-3-methyl-2-oxobutanoic acid (R05071, EC 1.1.1.86). Catalysed by ketol-acid reductoisomerase: ilvC (SAZ172_2161).
Step 3: 3-Hydroxy-3-methyl-2-oxobutanoic acid <=> (R)-2,3-Dihydroxy-3-methylbutanoate. (R)-2,3-Dihydroxy-3-methylbutanoate + NADP+ <=> 3-Hydroxy-3-methyl-2-oxobutanoic acid + NADPH + H+ (R04440, EC 1.1.1.86). Catalysed by ketol-acid reductoisomerase: ilvC.
Alternative to steps 2-3: (S)-2-Acetolactate => (R)-2,3-Dihydroxy-3-methylbutanoate. (R)-2,3-Dihydroxy-3-methylbutanoate + NADP+ <=> (S)-2-Acetolactate + NADPH + H+ (R04439, EC 1.1.1.86). Catalysed by ketol-acid reductoisomerase: ilvC.
Step 4: (R)-2,3-Dihydroxy-3-methylbutanoate => 3-Methyl-2-oxobutanoic acid. (R)-2,3-Dihydroxy-3-methylbutanoate <=> 3-Methyl-2-oxobutanoic acid + H2O (R04441, EC 4.2.1.9). Catalysed by dihydroxy-acid dehydratase: ilvD (SAZ172_2158).
Step 5: 3-Methyl-2-oxobutanoic acid => L-Valine. L-Valine + 2-Oxoglutarate <=> 3-Methyl-2-oxobutanoic acid + L-Glutamate (R01214, EC 2.6.1.42). Catalysed by branched-chain amino acid aminotransferase: SAZ172_0556.
Step 6: New starting compound: 2-Oxobutanoate => (S)-2-Aceto-2-hydroxybutanoate. Pyruvate + 2-Oxobutanoate <=> (S)-2-Aceto-2-hydroxybutanoate + CO2 (R08648, EC 2.2.1.6). Catalysed by acetolactate synthase I/II/III large subunit: ilvB, SAZ172_2310; acetolactate synthase I/III small subunit: SAZ172_2160.
Step 7: (S)-2-Aceto-2-hydroxybutanoate <=> (R)-3-Hydroxy-3-methyl-2-oxopentanoate (R05069, EC 1.1.1.86). Catalysed by ketol-acid reductoisomerase: ilvC.
Step 8: (R)-3-Hydroxy-3-methyl-2-oxopentanoate <=> (R)-2,3-Dihydroxy-3-methylpentanoate. (R)-2,3-Dihydroxy-3-methylpentanoate + NADP+ <=> (R)-3-Hydroxy-3-methyl-2-oxopentanoate + NADPH + H+ (R05068, EC 1.1.1.86). Catalysed by ketol-acid reductoisomerase: ilvC.
Step 9: (R)-2,3-Dihydroxy-3-methylpentanoate => (S)-3-Methyl-2-oxopentanoic acid. (R)-2,3-Dihydroxy-3-methylpentanoate <=> (S)-3-Methyl-2-oxopentanoic acid + H2O (R05070, EC 4.2.1.9). Catalysed by dihydroxy-acid dehydratase: ilvD.
Step 10: (S)-3-Methyl-2-oxopentanoic acid => L-Isoleucine. L-Isoleucine + 2-Oxoglutarate <=> (S)-3-Methyl-2-oxopentanoic acid + L-Glutamate (R02199, EC 2.6.1.42). Catalysed by branched-chain amino acid aminotransferase: SAZ172_0556.

[Reaction sequence 2]
Step 1: 3-Methyl-2-oxobutanoic acid + Acetyl-CoA => alpha-Isopropylmalate. alpha-Isopropylmalate + CoA <=> Acetyl-CoA + 3-Methyl-2-oxobutanoic acid + H2O (R01213, EC 2.3.3.13). Catalysed by 2-isopropylmalate synthase: SAZ172_0917, leuA (SAZ172_2162).
Step 2: alpha-Isopropylmalate <=> (2R,3S)-3-Isopropylmalate. alpha-Isopropylmalate <=> 2-Isopropylmaleate + H2O (R03968, EC 4.2.1.33). Catalysed by 3-isopropylmalate/(R)-2-methylmalate dehydratase large subunit: leuC (SAZ172_2164); 3-isopropylmalate/(R)-2-methylmalate dehydratase small subunit: leuD (SAZ172_2165). Then: (2R,3S)-3-Isopropylmalate <=> 2-Isopropylmaleate + H2O (R04001, EC 4.2.1.33). Catalysed by 3-isopropylmalate/(R)-2-methylmalate dehydratase large subunit: leuC; 3-isopropylmalate/(R)-2-methylmalate dehydratase small subunit: leuD.
Step 3: (2R,3S)-3-Isopropylmalate => 4-Methyl-2-oxopentanoate. (2R,3S)-3-Isopropylmalate + NAD+ <=> (2S)-2-Isopropyl-3-oxosuccinate + NADH + H+ (R04426, EC 1.1.1.85). Catalysed by 3-isopropylmalate dehydrogenase: leuB (SAZ172_2163). Then: 4-Methyl-2-oxopentanoate + CO2 <=> (2S)-2-Isopropyl-3-oxosuccinate (R01652). Non-enzymatic.

[Reaction sequence 3 (genes listed for only part of it)]
Step 1: Pyruvate => (R)-2-Methylmalate. Reaction R07399. No gene is listed for this step.
Step 2: (R)-2-Methylmalate => 2-Methylmaleate. (R)-2-Methylmalate <=> 2-Methylmaleate + H2O (R03896, EC 4.2.1.35). Catalysed by 3-isopropylmalate/(R)-2-methylmalate dehydratase large subunit: leuC; 3-isopropylmalate/(R)-2-methylmalate dehydratase small subunit: leuD.
Step 3: 2-Methylmaleate => D-erythro-3-Methylmalate. 2-Methylmaleate + H2O <=> D-erythro-3-Methylmalate (R03898, EC 4.2.1.35). Catalysed by 3-isopropylmalate/(R)-2-methylmalate dehydratase large subunit: leuC; 3-isopropylmalate/(R)-2-methylmalate dehydratase small subunit: leuD.
Step 4: D-erythro-3-Methylmalate => 2-Oxobutanoate. 2-Oxobutanoate + CO2 + NADH + H+ <=> D-erythro-3-Methylmalate + NAD+ (R00994, EC 1.1.1.85). Catalysed by 3-isopropylmalate dehydrogenase: leuB.

[Further reactions]
L-Threonine => 2-Oxobutanoate. L-Threonine <=> 2-Oxobutanoate + Ammonia (R00996, EC 4.3.1.19). Catalysed by threonine dehydratase: tdcB (SAZ172_1450), ilvA (SAZ172_2166).
L-Leucine <=> 4-Methyl-2-oxopentanoate. L-Leucine + 2-Oxoglutarate <=> 4-Methyl-2-oxopentanoate + L-Glutamate (R01090, EC 2.6.1.42). Catalysed by branched-chain amino acid aminotransferase: SAZ172_0556.

[Compounds on the reference map, across all species]
Pyruvate; Acetyl-CoA; 2-Oxobutanoate; L-Leucine; 3-Methyl-2-oxobutanoic acid; L-Valine; L-Threonine; 4-Methyl-2-oxopentanoate; L-Isoleucine; (S)-3-Methyl-2-oxopentanoic acid; 2-Methylmaleate; alpha-Isopropylmalate; (R)-2-Methylmalate; 2-Isopropylmaleate; 3-Hydroxy-3-methyl-2-oxobutanoic acid; (2S)-2-Isopropyl-3-oxosuccinate; (R)-2,3-Dihydroxy-3-methylbutanoate; (2R,3S)-3-Isopropylmalate; (S)-2-Aceto-2-hydroxybutanoate; (R)-2,3-Dihydroxy-3-methylpentanoate; (S)-2-Acetolactate; D-erythro-3-Methylmalate; (R)-3-Hydroxy-3-methyl-2-oxopentanoate

Name of this pathway: Valine, leucine and isoleucine biosynthesis - Staphylococcus aureus subsp. aureus Z172 (MRSA/VISA)
KEGG pathway sauz00290
Class: Metabolism > Amino acid metabolism

[Modules complete in this genome]
Valine/isoleucine biosynthesis, pyruvate => valine / 2-oxobutanoate => isoleucine (M00019)
Isoleucine biosynthesis, threonine => 2-oxobutanoate => isoleucine (M00570)
Leucine biosynthesis, 2-oxoisovalerate => 2-oxoisocaproate (M00432)

[Related pathways]
Glycine, serine and threonine metabolism; Valine, leucine and isoleucine degradation; Pyruvate metabolism
